Reactions with no subsystem in an organism or community that the file does not name (part 2 of 7)
Subsystem of Pseudomonas (asaldivar93/cobra), a genome-scale metabolic model of an organism or community that the file does not name. It holds 1268 reactions and 2844 genes.

reaction | equation | compartment | EC | gene rule | PMID
_RXN_9240_Psas | (S)-S-adenosyl-L-methionine + 2-nonaprenyl-6-hydroxyphenol <-> PROTON cy + 2-methoxy-6-(all-trans-nonaprenyl)phenol + S-Adenosyl-L-homocysteine | cytosol | - | - | -
_RXN_9237_Psas | (S)-S-adenosyl-L-methionine + 2-decaprenyl-5-hydroxy-6-methoxy-3-methyl-1,4-benzoquinol <-> PROTON cy + Q10h2 + S-Adenosyl-L-homocysteine | cytosol | - | HS05632 or G-55027 | -
_RXN_9235_Psas | (S)-S-adenosyl-L-methionine + 2-[(2E,6E,10E,14E,18E,22E,26E,30E,34E)-3,7,11,15,19,23,27,31,35,39-decamethyltetraconta-2,6,10,14,18,22,26,30,34,38-decaen-1-yl]-6-methoxybenzene-1,4-diol <-> PROTON cy + 2-decaprenyl-6-methoxy-3-methyl-1,4-benzoquinol + S-Adenosyl-L-homocysteine | cytosol | - | HS03347 or G-55028 | -
_RXN_9233_Psas | (S)-S-adenosyl-L-methionine + 2-decaprenyl-6-hydroxyphenol <-> PROTON cy + 2-[(2E,6E,10E,14E,18E,22E,26E,30E,34E)-3,7,11,15,19,23,27,31,35,39-decamethyltetraconta-2,6,10,14,18,22,26,30,34,38-decaen-1-yl]-6-methoxyphenol + S-Adenosyl-L-homocysteine | cytosol | - | G-55027 | -
_RXN_11475_Psas | (S)-S-adenosyl-L-methionine + Malonyl-[acyl-carrier protein] <-> Malonyl-[acp] methyl ester + S-Adenosyl-L-homocysteine | cytosol | - | EG10119 | -
_2_OCTAPRENYL_6_OHPHENOL_METHY_RXN_Psas | (S)-S-adenosyl-L-methionine + 2-Octaprenyl-6-hydroxyphenol <-> PROTON cy + 2-Octaprenyl-6-methoxyphenol + S-Adenosyl-L-homocysteine | cytosol | - | EG11143 | -
_2_OCTAPRENYL_6_METHOXYPHENOL_HYDROX_RXN_Psas | 2-Octaprenyl-6-methoxyphenol + O2 + Nicotinamide adenine dinucleotide phosphate - reduced + PROTON cy -> 2-Octaprenyl-6-methoxy-1,4-benzoquinol + H2O + Nicotinamide adenine dinucleotide phosphate | cytosol | - | G-55024 or EG11324 | -
_2_OCTAPRENYL_METHOXY_BENZOQ_METH_RXN_Psas | (S)-S-adenosyl-L-methionine + 2-Octaprenyl-6-methoxy-1,4-benzoquinol <-> PROTON cy + S-Adenosyl-L-homocysteine + 2-Octaprenyl-3-methyl-6-methoxy- 1,4-benzoquinol | cytosol | - | EG11473 | -
_DHHB_METHYLTRANSFER_RXN_Psas | (S)-S-adenosyl-L-methionine + 2-Octaprenyl-3-methyl-5-hydroxy-6-methoxy-1,4-benzoquinol <-> PROTON cy + Ubiquinol-8 + S-Adenosyl-L-homocysteine | cytosol | - | EG11143 | -
_RXN_13826_Psas | (S)-S-adenosyl-L-methionine + NNXVOJHDIACVHI-DLNMIVMTSA-H <-> Precorrin 8 + S-Adenosyl-L-homocysteine + 2 PROTON cy | cytosol | - | G-489 | -
_RXN_13824_Psas | (S)-S-adenosyl-L-methionine + Precorrin 6B + PROTON cy <-> NNXVOJHDIACVHI-DLNMIVMTSA-H + S-Adenosyl-L-homocysteine + CO2 | cytosol | - | G-489 | -
_RXN_8675_Psas | (S)-S-adenosyl-L-methionine + 3,3',3'',3'''-[(12S,13S)-3,8,13,17-tetrakis(carboxymethyl)-13-methyl-5,10,12,13,20,24-hexahydroporphyrin-2,7,12,18-tetrayl]tetrapropanoic acid <-> S-Adenosyl-L-homocysteine + Dihydrosirohydrochlorin | cytosol | - | G-508 or STM3477 or G-9411 or G3O-32035 or EG10188 | -
_211133_RXN_Psas | (S)-S-adenosyl-L-methionine + Precorrin 4 <-> Precorrin 5 + S-Adenosyl-L-homocysteine + PROTON cy | cytosol | - | G-498 | -
_211131_RXN_Psas | (S)-S-adenosyl-L-methionine + Precorrin 3B <-> 2 PROTON cy + Precorrin 4 + S-Adenosyl-L-homocysteine | cytosol | - | G-497 | -
_211130_RXN_Psas | (S)-S-adenosyl-L-methionine + Dihydrosirohydrochlorin <-> PROTON cy + S-Adenosyl-L-homocysteine + Precorrin 3 A | cytosol | - | G-509 | -
_UROPORIIIMETHYLTRANSA_RXN_Psas | (S)-S-adenosyl-L-methionine + Uroporphyrinogen III <-> PROTON cy + S-Adenosyl-L-homocysteine + 3,3',3'',3'''-[(12S,13S)-3,8,13,17-tetrakis(carboxymethyl)-13-methyl-5,10,12,13,20,24-hexahydroporphyrin-2,7,12,18-tetrayl]tetrapropanoic acid | cytosol | - | G-508 or G-9411 or STM3477 or G3O-32035 or EG10188 | -
_RXN1G_2527_Psas | (S)-S-adenosyl-L-methionine + a cis,cis-delta19-37-C56:2-[acp] + H2O <-> a cis-delta19-37-hydroxy-38-methyl-C57:1-[acp] + S-Adenosyl-L-homocysteine + PROTON cy | cytosol | - | G185E-4785 | -
_RXN_15342_Psas | (S)-S-adenosyl-L-methionine + a trans-delta18-37-hydroxy-20,38-dimethyl-C58:1-[acp] <-> a trans-delta18-37-methoxy-20,38-dimethyl-C58:1-[acp] + S-Adenosyl-L-homocysteine + PROTON cy | cytosol | - | G185E-4786 | -
_RXN_15340_Psas | (S)-S-adenosyl-L-methionine + a cis-delta19-37-hydroxy-38-methyl-C57:1-[acp] <-> a cis-delta19-37-methoxy-38-methyl-C57:1-[acp] + S-Adenosyl-L-homocysteine + PROTON cy | cytosol | - | G185E-4786 | -
_RXN1G_3660_Psas | (S)-S-adenosyl-L-methionine + a cis-delta21-39-hydroxy-40-methyl-C59:1-[acp] <-> a trans-delta20-39-hydroxy-40-methyl-C60:1-[acp] + S-Adenosyl-L-homocysteine + PROTON cy | cytosol | - | G185E-4788 | -
_RXN1G_3641_Psas | (S)-S-adenosyl-L-methionine + a cis-delta21-39-oxo-40-methyl-C59:1-[acp] <-> a cis-keto-C60-meroacyl-[acp] + S-Adenosyl-L-homocysteine + PROTON cy | cytosol | - | G185E-4787 | -
_RXN1G_3613_Psas | (S)-S-adenosyl-L-methionine + a cis,cis-delta21,39-C58:2-[acp] + H2O <-> a cis-delta21-39-hydroxy-40-methyl-C59:1-[acp] + S-Adenosyl-L-homocysteine + PROTON cy | cytosol | - | G185E-4785 | -
_RXN1G_3256_Psas | (S)-S-adenosyl-L-methionine + a trans-delta18-37-methoxy-20,38-dimethyl-C58:1-[acp] <-> a trans-methoxy-C60-meroacyl-[acp] + S-Adenosyl-L-homocysteine + PROTON cy | cytosol | - | G185E-4635 | -
_RXN1G_3232_Psas | (S)-S-adenosyl-L-methionine + a cis-delta19-37-hydroxy-38-methyl-C57:1-[acp] <-> a trans-delta18-37-hydroxy-20,38-dimethyl-C58:1-[acp] + S-Adenosyl-L-homocysteine + PROTON cy | cytosol | - | G185E-4788 | -
_RXN1G_2544_Psas | (S)-S-adenosyl-L-methionine + a cis-delta19-37-methoxy-38-methyl-C57:1-[acp] <-> a cis-methoxy-C59-meroacyl-[acp] + S-Adenosyl-L-homocysteine + PROTON cy | cytosol | - | G185E-4787 | -
_RXN1G_45_Psas | 2 (S)-S-adenosyl-L-methionine + a cis,cis-delta19,31-C50:2-[acp] <-> 2 S-Adenosyl-L-homocysteine + 2 PROTON cy + a C52-alpha-meroacyl-[acp] | cytosol | - | G185E-4787 or G185E-4597 | -
_RXN_7605_Psas | (S)-S-adenosyl-L-methionine + Demethylated-methyl-acceptors <-> S-Adenosyl-L-homocysteine + Methylated-methyl-acceptors + PROTON cy | cytosol | - | - | -
_ADENOSYLHOMOCYSTEINASE_RXN_Psas | S-Adenosyl-L-homocysteine + H2O <-> L-Homocysteine + Adenosine | cytosol | - | G-6562 or HS02273 | -
_RXN_15131_Psas | L-Cystathionine <-> 2amac + L-Homocysteine | cytosol | - | - | -
_RXN_15124_Psas | 2amac <-> 2-iminiopropanoate | cytosol | - | G-6543 or HS05952 or HS06616 or EG10990 or G7624 or EG10930 or EG11623 or AT4G23600 or G-7984 or HS04050 or G7622 or EG10193 or EG10192 or EG11005 or G-17745 or EG10249 or G-7983 or HS06422 or G-11453 or G-12196 or G-12230 or EG10564 or EG10583 or G7038 or YGL184C or G-58293 or YFR055W or AT3G57050 | -
_RXN_15127_Psas | 2-iminiopropanoate + H2O -> Pyruvate + Ammonia | cytosol | - | STM4458 | -
_KDGALDOL_RXN_Psas | 5 Dehydro 4 deoxy D glucarate <-> Pyruvate + 2 Hydroxy 3 oxopropanoate | cytosol | - | EG10016 | -
_PEPSYNTH_RXN_Psas | H2O + Pyruvate + ATP <-> 2 PROTON cy + Phosphate + Phosphoenolpyruvate + AMP | cytosol | - | G-58335 or EG10759 | -
_25119_RXN_Psas | Shikimate 5-phosphate + Phosphoenolpyruvate <-> 5-O-(1-Carboxyvinyl)-3-phosphoshikimate + Phosphate | cytosol | - | G-284 or YDR127W or EG10073 | -
_CHORISMATE_SYNTHASE_RXN_Psas | 5-O-(1-Carboxyvinyl)-3-phosphoshikimate -> Phosphate + Chorismate | cytosol | - | G-285 or EG10075 | -
_ANTHRANSYN_RXN_Psas | Chorismate + L-Glutamine -> PROTON cy + Anthranilate + L-Glutamate + Pyruvate | cytosol | - | G-239 or G-238 or G-2664 or G-2663 or G-10719 or G-12314 or G-12315 or G-12316 or G-12317 or EG11027 or EG11028 | -
_PRTRANS_RXN_Psas | Anthranilate + 5-Phospho-alpha-D-ribose 1-diphosphate -> N-(5-Phospho-D-ribosyl)anthranilate + Diphosphate | cytosol | - | G-239 or EG11027 | -
_PRAISOM_RXN_Psas | N-(5-Phospho-D-ribosyl)anthranilate <-> 1-(2-Carboxyphenylamino)-1-deoxy-D-ribulose 5-phosphate | cytosol | - | G-231 or G-34499 or EG11026 | -
_IGPSYN_RXN_Psas | PROTON cy + 1-(2-Carboxyphenylamino)-1-deoxy-D-ribulose 5-phosphate -> C'-(3-Indolyl)-glycerol 3-phosphate + CO2 + H2O | cytosol | - | G-232 or G-2641 or G-2662 or EG11026 | -
_RXN0_2381_Psas | C'-(3-Indolyl)-glycerol 3-phosphate <-> Indole + Glyceraldehyde 3-phosphate | cytosol | - | G-233 or G-2621 or G-7842 or G-7841 or EG11024 | -
_2TRANSKETO_RXN_Psas | Beta-D-Fructose 6-phosphate + Glyceraldehyde 3-phosphate <-> D-Erythrose 4-phosphate + D-Xylulose 5-phosphate | cytosol | - | G-404 or G-165 or EG12100 or EG11427 | -
_TRANSALDOL_RXN_Psas | Sedoheptulose 7-phosphate + Glyceraldehyde 3-phosphate <-> Beta-D-Fructose 6-phosphate + D-Erythrose 4-phosphate | cytosol | - | EG11556 | -
_ERYTH4PDEHYDROG_RXN_Psas | D-Erythrose 4-phosphate + Nicotinamide adenine dinucleotide + H2O -> 4-Phospho-D-erythronate + Nicotinamide adenine dinucleotide - reduced + 2 PROTON cy | cytosol | - | EG10368 | -
_ERYTHRON4PDEHYDROG_RXN_Psas | 4-Phospho-D-erythronate + Nicotinamide adenine dinucleotide <-> PROTON cy + 2-Oxo-3-hydroxy-4-phosphobutanoate + Nicotinamide adenine dinucleotide - reduced | cytosol | - | G0-9461 | -
_PSERTRANSAMPYR_RXN_Psas | 2-Oxo-3-hydroxy-4-phosphobutanoate + L-Glutamate <-> O-Phospho-4-hydroxy-L-threonine + 2-Oxoglutarate | cytosol | - | HS05946 or EG10946 | -
_2_OXOGLUTARATE_SYNTHASE_RXN_Psas | CO2 + PROTON cy + 2 Reduced ferredoxin + Succinyl-CoA <-> 2-Oxoglutarate + Coenzyme A + 2 Oxidized ferredoxin | cytosol | - | HP0591 or HP0590 or HP0589 or HP0588 or G-9205 or G-9204 or G-9742 or G-9741 or G-9740 or G-9739 or G185E-6687 or G185E-6686 or G-9244 | -
_GABATRANSAM_RXN_Psas | 4-Aminobutanoate + 2-Oxoglutarate <-> Succinic semialdehyde + L-Glutamate | cytosol | - | G-8992 or HS02477 or YGR019W or G-11472 or G6646 or EG10361 | -
_GLUTAMATE_N_ACETYLTRANSFERASE_RXN_Psas | L-Glutamate + N2-Acetyl-L-ornithine -> N-Acetyl-L-glutamate + Ornithine | cytosol | - | G-289 or YMR062C | -
_ORNITHINE_CYCLODEAMINASE_RXN_Psas | Ornithine -> L-Proline + Ammonia | cytosol | - | G-44138 or G-9007 | -
_PROLINE__TRNA_LIGASE_RXN_Psas | TRNA(Pro) + L-Proline + ATP <-> L-Prolyl-tRNA(Pro) + Diphosphate + AMP | cytosol | - | EG10770 | -
_PROLINE_RACEMASE_RXN_Psas | L-Proline -> (2R)-pyrrolidine-2-carboxylic acid | cytosol | - | G-9587 | -
_12141_RXN_Psas | (2R)-pyrrolidine-2-carboxylic acid + a PrdC protein with thiol/selenol residues <-> 5-Aminopentanoate + a PrdC protein with a selenide-sulfide bridge | cytosol | - | G-88 or G-320 | -
_BM_Amino_Acids_Psas | 0.000475423 L-Alanine + 0.000225199 L-Arginine + 0.000236767 L-Asparagine + 0.000279267 1-deoxy-1-(N6-lysino)-D-fructose + 4.5895e-05 L-Cysteine + 0.000416293 L-Glutamate + 0.000178292 L-Glutamine + 9.11846e-05 L-Histidine + 0.000469657 Glycine + 0.00024788 L-Isoleucine + 0.000364381 L-Leucine + 0.000263043 L-Lysine + 0.000183731 L-Phenylalanine + 0.000206267 L-Proline + 0.000221448 L-Serine + 0.000253423 L-Threonine + 7.34606e-05 L-Tryptophan + 0.000130224 L-Tyrosine + 0.000350543 L-Valine -> Amino_Acids | cytosol | - | - | -
_ORNITHINE_GLU_AMINOTRANSFERASE_RXN_Psas | Ornithine + 2-Oxoglutarate <-> L-Glutamate + L-Glutamate 5-semialdehyde | cytosol | - | G-277 or G-5882 or HS00832 or YLR438W or G-8985 or G-14643 or AT5G46180 | -
_FORMIMINOGLUTAMASE_RXN_Psas | H2O + N-Formimidoyl-L-glutamate <-> L-Glutamate + Formamide | cytosol | - | G-305 | -
_R101_RXN_Psas | L-Aspartate 4-semialdehyde + L-Glutamate -> L-2,4-Diaminobutanoate + 2-Oxoglutarate | cytosol | - | G-130 or G-18 or G-11721 or G-11911 or G-12135 or G-58273 | -
_RXN_7751_Psas | (2S,3S)-2-amino-3-methylbutanedioate + 2-Oxoglutarate <-> L-Glutamate + (2S)-2-methyl-3-oxobutanedioic acid | cytosol | - | - | -
_GLYCINE_AMINOTRANSFERASE_RXN_Psas | Glyoxylate + L-Glutamate -> Glycine + 2-Oxoglutarate | cytosol | - | AGT1 or AT1G23310 or AT1G70580 | -
_RXN_12912_Psas | 2-Oxoglutarate + Aminated-Amine-Donors <-> L-Glutamate + Deaminated-Amine-Donors | cytosol | - | - | -
_GLUTAMATE_DEHYDROGENASE_RXN_Psas | L-Glutamate + H2O + Nicotinamide adenine dinucleotide -> 2-Oxoglutarate + Ammonia + Nicotinamide adenine dinucleotide - reduced + PROTON cy | cytosol | - | G-8963 or G-8964 or AT5G18170 or AT5G07440 or YDL215C | - Closed in the default model.
_2OXOGLUTARATEDEH_RXN_Psas | 2-Oxoglutarate + Coenzyme A + Nicotinamide adenine dinucleotide -> Succinyl-CoA + CO2 + Nicotinamide adenine dinucleotide - reduced | cytosol | - | EG10979 or EG10980 or EG10543 or HS01727 or HS04324 or HS02832 or SYNPCC7942_1198 | -
_HOMSUCTRAN_RXN_Psas | L-Homoserine + Succinyl-CoA -> O-Succinyl-L-homoserine + Coenzyme A | cytosol | - | EG10581 | -
_O_SUCCHOMOSERLYASE_RXN_Psas | O-Succinyl-L-homoserine + L-Cysteine -> L-Cystathionine + Succinate + PROTON cy | cytosol | - | HP0106 or YJR130C or EG10582 | -
_ASPARTATE_SEMIALDEHYDE_DEHYDROGENASE_RXN_Psas | 4-Phospho-L-aspartate + Nicotinamide adenine dinucleotide phosphate - reduced + PROTON cy <-> L-Aspartate 4-semialdehyde + Phosphate + Nicotinamide adenine dinucleotide phosphate | cytosol | - | G-55013 or G-5064 or AT1G14810 or G-12137 or G-58241 or EG10088 | -
_RXN_11565_Psas | L-Aspartate 4-semialdehyde + 1,3-DIAMINOPROPANE + Nicotinamide adenine dinucleotide phosphate - reduced + PROTON cy -> (2S)-2-ammonio-4-[(3-ammoniopropyl)ammonio]butanoate + Nicotinamide adenine dinucleotide phosphate + H2O | cytosol | - | G-12133 or G-55123 | -
_RXN_9380_Psas | PROTON cy + (2S)-2-ammonio-4-[(3-ammoniopropyl)ammonio]butanoate -> 1,7-diamino-4-azaheptane + CO2 | cytosol | - | G-10629 or G-12134 or G-12136 | -
_HOMOSERDEHYDROG_RXN_Psas | L-Aspartate 4-semialdehyde + Nicotinamide adenine dinucleotide - reduced + PROTON cy <-> L-Homoserine + Nicotinamide adenine dinucleotide | cytosol | - | EG10590 or EG10998 | -
_HOMOSERINE_O_ACETYLTRANSFERASE_RXN_Psas | L-Homoserine + Acetyl-CoA <-> O Acetyl L homoserine + Coenzyme A | cytosol | - | YNL277W or G-7084 or G-7144 or G-15490 | -
_ACETYLHOMOSER_CYS_RXN_Psas | O Acetyl L homoserine + Hydrogen sulfide -> PROTON cy + L-Homocysteine + Acetate | cytosol | - | YLR303W or G-7085 or G18NG-10215 | -
_HOMOCYSMET_RXN_Psas | 5 Methyltetrahydropteroyltri L glutamate + L-Homocysteine -> Tetrahydropteroyltri L glutamate + L-Methionine | cytosol | - | YER091C or G-7121 or AT5G17920 or AT3G03780 or G-9131 or G18NG-10711 or G-11130 or EG10584 | -
_RXN_16165_Psas | formylmethionine tRNA + L-Methionine + ATP <-> L-methionyl-tRNAfmet + Diphosphate + AMP | cytosol | - | EG10586 | -
_METHIONINE__TRNA_LIGASE_RXN_Psas | TRNA(Met) + L-Methionine + ATP <-> L-Methionyl-tRNA (Met) + Diphosphate + AMP | cytosol | - | EG10586 | -
_S_ADENMETSYN_RXN_Psas | ATP + L-Methionine + H2O <-> (S)-S-adenosyl-L-methionine + Phosphate + Diphosphate | cytosol | - | YLR180W or YDR502C or AT1G02500 or G-6542 or G-9126 or G-10634 or G-11129 or HP0197 or HS07715 or HS09847 or HS00531 or EG10589 | -
_HEMN_RXN_Psas | Coproporphyrinogen III + 2 (S)-S-adenosyl-L-methionine -> 2 CO2 + 2 5'-Deoxyadenosine + 2 L-Methionine + Protoporphyrinogen IX | cytosol | - | G-44425 or EG11836 | -
_RXN_15732_Psas | 2 Fe4S4(+) + 6-hydroxymethyl dihydropterin + A(H2) + 2 1-{4-[(6S,6aR,7R)-3-amino-6,7-dimethyl-1-oxo-1,2,5,6,6a,7-hexahydroimidazo[1,5-f]pteridin-8(9H)-yl]phenyl}-1-deoxy-5-O-(5-O-{[(1S)-1,3-dicarboxypropoxy](hydroxy)phosphoryl}-alpha-D-ribofuranosyl)-D-ribitol + 2 (S)-S-adenosyl-L-methionine <-> 2 Fe4S4(2+) + A + 2 5'-Deoxyadenosine + 2 7,8-dihydromethanopterin + 2 2-amino-6-[1-hydroxyethyl]-7-methyl-7,8-dihydropterin + 2 L-Methionine | cytosol | - | G-34504 | -
_GLUCONATE_2_DEHYDROGENASE_RXN_Psas | D-Gluconate + A -> 2-Dehydro-D-gluconate + A(H2) | cytosol | - | G-15999 or G-15998 or G-15997 or G-15994 or G-15995 or G-15996 | -
_DEHYDOGLUCONOKINASE_RXN_Psas | 2-Dehydro-D-gluconate + ATP -> PROTON cy + 6-Phospho-2-dehydro-D-gluconate + ADP | cytosol | - | - | -
_11143_RXN_Psas | 6-Phospho-2-dehydro-D-gluconate + Nicotinamide adenine dinucleotide - reduced + PROTON cy -> 6-Phospho-D-gluconate + Nicotinamide adenine dinucleotide | cytosol | - | - | -
_6PGLUCONDEHYDROG_RXN_Psas | 6-Phospho-D-gluconate + Nicotinamide adenine dinucleotide -> D-Ribulose 5-phosphate + CO2 + Nicotinamide adenine dinucleotide - reduced | cytosol | - | - | -
_R10_RXN_Psas | D-Ribulose 5-phosphate + Formaldehyde -> CPD-26 | cytosol | - | G-3184 or G-3185 or G-3201 or G-44608 | -
_R12_RXN_Psas | CPD-26 <-> Beta-D-Fructose 6-phosphate | cytosol | - | G-3202 or G-3203 or G-44608 | -
_PGLUCISOM_RXN_Psas | D-Glucose 6-phosphate <-> Beta-D-Fructose 6-phosphate | cytosol | - | G-1641 or AT4G24620 or G-9931 or G-9935 or HS02693 or G-196 or G-14846 or YBR196C or G-9170 or G-12037 or G-3205 or G185E-5101 or G-58750 or EG10702 | -
_6PFRUCTPHOS_RXN_Psas | ATP + Beta-D-Fructose 6-phosphate -> PROTON cy + ADP + 1,6-di-O-phosphono-beta-D-fructofuranose | cytosol | - | G-15965 or G-197 or G-9934 or HS06881 or HS07832 or HS00894 or G-17785 or YMR205C or YGR240C or EG10699 or EG10700 | -
_F16BDEPHOS_RXN_Psas | 1,6-di-O-phosphono-beta-D-fructofuranose + H2O -> Beta-D-Fructose 6-phosphate + Phosphate | cytosol | - | G-405 or G-11888 or AT1G43670 or AT3G54050-WS or HS09189 or HS05462 or EG10727 or EG11239 or EG11245 or EG11517 or EG10283 | -
_FRUCTOSE_6_PHOSPHATE_PHOSPHOKETOLASE_RXN_Psas | Phosphate + Beta-D-Fructose 6-phosphate -> H2O + D-Erythrose 4-phosphate + Acetyl phosphate | cytosol | - | G-9716 or G-9717 or G-9941 | -
_RXN_2364_Psas | 2-sulfoacetaldehyde + Phosphate <-> PROTON cy + Acetyl phosphate + Sulfite | cytosol | - | XSC or G-2681 or G-2722 or G-2724 or G-12229 | -
_DIAMINOPIMDECARB_RXN_Psas | Meso-2,6-Diaminoheptanedioate + PROTON cy -> L-Lysine + CO2 | cytosol | - | G-5081 or AT3G14390 or AT5G11880 or EG10549 | -
_6327_RXN_Psas | OJZCATPXPWFLHF-HPUCEMLMSA-N + L-Lysine + ATP <-> PROTON cy + Phosphate + UDP-N-acetylmuramoyl-L-alanyl-gamma-D-glutamyl-L-lysine + ADP | cytosol | - | G-9473 or G-12446 | -
_63210_RXN_Psas | UDP-N-acetylmuramoyl-L-alanyl-gamma-D-glutamyl-L-lysine + D-Alanyl-D-alanine + ATP <-> PROTON cy + UDP-N-acetylmuramoyl-L-alanyl-D-glutamyl-L-lysyl-D-alanyl-D-alanine + Phosphate + ADP | cytosol | - | G-9475 | -
_DTDPGLUCOSEPP_RXN_Psas | DTTP + 1-O-phosphono-alpha-D-glucopyranose + PROTON cy <-> DTDPglucose + Diphosphate | cytosol | - | G-14788 or G-14824 or G-14872 or G-14873 or G-14891 or G-15268 or G-15349 or G-16079 or G-17639 or G-17851 or G-17882 or G-27219 or G-12396 or G-44102 or G-44655 or G-58749 or EG11454 or EG11978 | -
_DTDPGLUCDEHYDRAT_RXN_Psas | DTDPglucose -> H2O + DTDP-4-dehydro-6-deoxy-D-glucose | cytosol | - | G-14772 or G-14822 or G-14871 or G-14874 or G-14890 or G-15269 or G-15350 or G-16080 or G-17640 or G-17852 or G-17881 or G-27220 or G-12397 or G-44101 or G-44656 or EG11453 or EG12412 | -
_DTDPDEHYDRHAMEPIM_RXN_Psas | DTDP-4-dehydro-6-deoxy-D-glucose -> DTDP-4-KETO-L-RHAMNOSE | cytosol | - | G-15270 or G-16081 or G-27221 or G-44657 or AT1G63000 or EG11979 | -
_DTDPDEHYRHAMREDUCT_RXN_Psas | DTDP-4-KETO-L-RHAMNOSE + Nicotinamide adenine dinucleotide phosphate - reduced + PROTON cy <-> Thymidine 5'-(trihydrogen diphosphate), P'-(6-deoxy-beta-L-mannopyranosyl) ester + Nicotinamide adenine dinucleotide phosphate | cytosol | - | G-15271 or G-27222 or AT1G63000 | -
_RFFTRANS_RXN_Psas | DTDP-4-dehydro-6-deoxy-D-glucose + L-Glutamate <-> UIVJXHWSIFBBCY-FQLHZTMTSA-M + 2-Oxoglutarate | cytosol | - | EG11456 | -
_RXN_15007_Psas | L-Glutamate + LysW-L-glutamate 5-semialdehyde <-> LysW-L-ornithine + 2-Oxoglutarate | cytosol | - | G-17815 | -
_GLUTDEHYD_RXN_Psas | PROTON cy + Ammonia + 2-Oxoglutarate + Nicotinamide adenine dinucleotide phosphate - reduced -> L-Glutamate + H2O + Nicotinamide adenine dinucleotide phosphate | cytosol | - | G-135 or YOR375C or YAL062W or G-10249 or EG10404 or EG10403 or EG10372 | -
_RXN_7737_Psas | (2S)-2,3,4,5-tetrahydropyridine-2,6-dicarboxylate + L-Glutamate + H2O + PROTON cy -> LL-2,6-Diaminoheptanedioate + 2-Oxoglutarate | cytosol | - | AT4G33680 or G-12008 | -
_TYROSINE_AMINOTRANSFERASE_RXN_Psas | L-Tyrosine + 2-Oxoglutarate <-> 3-(4-Hydroxyphenyl)pyruvate + L-Glutamate | cytosol | - | HS06761 or G-9315 or G-11537 or YGL202W or G-27194 or YHR137W or G-58769 or G-272 or EG11040 or EG10096 | -
_METHYLASPARTATE_MUTASE_RXN_Psas | L-Glutamate <-> (2S,3S)-2-amino-3-methylbutanedioate | cytosol | - | G-681 or G-682 or G-9243 or G-12546 or G-12547 | -
_GLURS_RXN_Psas | TRNA (Glu) + L-Glutamate + ATP -> L-Glutamyl-tRNA(Glu) + Diphosphate + AMP | cytosol | - | G-10660 or G-10739 or EG10407 | -
_GLUTRNAREDUCT_RXN_Psas | L-Glutamyl-tRNA(Glu) + Nicotinamide adenine dinucleotide phosphate - reduced + PROTON cy -> L-Glutamate 1-semialdehyde + Nicotinamide adenine dinucleotide phosphate + TRNA (Glu) | cytosol | - | AT1G09940 or AT1G58290 or EG10427 | -
_GSAAMINOTRANS_RXN_Psas | L-Glutamate 1-semialdehyde -> 5-Amino-4-oxopentanoate | cytosol | - | AT5G63570 or G-10076 or EG10432 | -
_PORPHOBILSYNTH_RXN_Psas | 2 5-Amino-4-oxopentanoate -> Porphobilinogen + PROTON cy + 2 H2O | cytosol | - | G-9030 or G-10084 or HS07501 or EG10428 | -
_OHMETHYLBILANESYN_RXN_Psas | 4 Porphobilinogen + H2O -> 4 Ammonia + Hydroxymethylbilane | cytosol | - | AT5G08280 or G-9032 or HS07607 or EG10429 | -
_UROGENIIISYN_RXN_Psas | Hydroxymethylbilane <-> Uroporphyrinogen III + H2O | cytosol | - | AT2G26540 or HS07569 or EG10430 | -
_UROGENDECARBOX_RXN_Psas | 4 PROTON cy + Uroporphyrinogen III -> 4 CO2 + Coproporphyrinogen III | cytosol | - | G-9033 or G-9152 or G-11371 or HS04993 or BSU10120 or EG11543 | -
_RXN0_1461_Psas | Coproporphyrinogen III + O2 + 2 PROTON cy -> 2 CO2 + Protoporphyrinogen IX + 2 H2O | cytosol | - | G-9034 or AT1G03475 or G-9144 or HS01369 or EG12189 | -
_PROTOPORGENOXI_RXN_Psas | 3 O2 + Protoporphyrinogen IX -> 3 Hydrogen peroxide + Protoporphyrin | cytosol | - | AT4G01690 or G-9139 or HS07011 or G-15222 or EG11485 | -
_PROTOHEMEFERROCHELAT_RXN_Psas | Protoporphyrin + Fe2+ -> Protoheme + 2 PROTON cy | cytosol | - | G-9035 or G-14831 or HS00891 or G7266 or EG11735 or EG10431 | -
_ACYLCOADEHYDROG_RXN_Psas | 2,3,4-saturated fatty acyl CoA(4-) + ETF-Oxidized + PROTON cy -> 2,3-trans-enoyl CoA + ETF-Reduced | cytosol | - | G6105 | -
_ENOYL_COA_HYDRAT_RXN_Psas | 2,3-trans-enoyl CoA + H2O -> (S)-3-Hydroxyacyl-CoA | cytosol | - | G-9338 or AT4G29010 or HS03720 or HS05132 or G1G01-2277 or G7212 or EG10279 | -
_OHBUTYRYL_COA_EPIM_RXN_Psas | (3R)-3-Hydroxyacyl-CoA <-> (S)-3-Hydroxyacyl-CoA | cytosol | - | G-9338 or G1G01-2277 or G7212 or EG10279 | -
_OHACYL_COA_DEHYDROG_RXN_Psas | (S)-3-Hydroxyacyl-CoA + Nicotinamide adenine dinucleotide -> 3-Oxoacyl-CoA + Nicotinamide adenine dinucleotide - reduced + PROTON cy | cytosol | - | G-9338 or HS01071 or HS06563 or HS03720 or AT3G06860 or G1G01-2277 or G7212 or EG10279 | -
_KETOACYLCOATHIOL_RXN_Psas | 3-Oxoacyl-CoA + Coenzyme A -> 2,3,4-saturated fatty acyl CoA(4-) + Acetyl-CoA | cytosol | - | G-2292 or AT2G33150 or HS00752 or HS09539 or HS03991 or HS06436 or YIL160C or G1G01-2278 or G7213 or EG10278 | - Closed in the default model.
_MALSYN_RXN_Psas | Acetyl-CoA + H2O + Glyoxylate -> PROTON cy + L-Malate + Coenzyme A | cytosol | - | G185E-6032 or AT5G03860 or YNL117W or YIR031C or G-16070 or HS04862 or EG20080 or EG10023 | -
_11139_RXN_Psas | L-Malate + Nicotinamide adenine dinucleotide -> Pyruvate + CO2 + Nicotinamide adenine dinucleotide - reduced | cytosol | - | EG10948 or G-44091 or G-17799 or YKL029C | -
_ACETOOHBUTSYN_RXN_Psas | PROTON cy + Pyruvate + 2-Oxobutanoate <-> (S)-2-Aceto-2-hydroxybutanoate + CO2 | cytosol | - | G-9238 or G-9236 or G-34518 or G-34519 or EG10501 or G8221 or EG10502 or EG10494 or EG10499 or EG10500 | -
_ACETOOHBUTREDUCTOISOM_RXN_Psas | PROTON cy + (S)-2-Aceto-2-hydroxybutanoate + Nicotinamide adenine dinucleotide phosphate - reduced -> (R)-2,3-Dihydroxy-3-methylpentanoate + Nicotinamide adenine dinucleotide phosphate | cytosol | - | G-34522 or EG10495 | -
_DIHYDROXYMETVALDEHYDRAT_RXN_Psas | (R)-2,3-Dihydroxy-3-methylpentanoate -> (S)-3-Methyl-2-oxopentanoate + H2O | cytosol | - | G-9240 or G-9250 or G-34523 or EG10496 | -
_RXN_16062_Psas | (S)-2-Aceto-2-hydroxybutanoate + Nicotinamide adenine dinucleotide - reduced + PROTON cy -> (R)-2,3-Dihydroxy-3-methylpentanoate + Nicotinamide adenine dinucleotide | cytosol | - | G-9239 or G-9251 | -
_DXS_RXN_Psas | PROTON cy + Pyruvate + Glyceraldehyde 3-phosphate -> 1-deoxy-D-xylulose 5-phosphate + CO2 | cytosol | - | AT4G15560 or G-12458 or BSU24270 or G6237 | -
_DXPREDISOM_RXN_Psas | 1-deoxy-D-xylulose 5-phosphate + Nicotinamide adenine dinucleotide phosphate - reduced + PROTON cy <-> 2-C-methyl-D-erythritol 4-phosphate + Nicotinamide adenine dinucleotide phosphate | cytosol | - | AT5G62790 or G-12152 or G-12459 or G-17894 or EG12715 | -
_27760_RXN_Psas | PROTON cy + 2-C-methyl-D-erythritol 4-phosphate + CTP <-> 4-(cytidine 5'-diphospho)-2-C-methyl-D-erythritol + Diphosphate | cytosol | - | AT2G02500 or G7423 | -
_271148_RXN_Psas | 4-(cytidine 5'-diphospho)-2-C-methyl-D-erythritol + ATP <-> PROTON cy + 2-phospho-4-(cytidine 5'-diphospho)-2-C-methyl-D-erythritol + ADP | cytosol | - | G-9274 or EG11294 | -
_RXN0_302_Psas | 2-phospho-4-(cytidine 5'-diphospho)-2-C-methyl-D-erythritol <-> 2-C-methyl-D-erythritol 2,4-cyclodiphosphate + CMP | cytosol | - | AT1G63970 or EG11816 | -
_RXN_15878_Psas | 2-C-methyl-D-erythritol 2,4-cyclodiphosphate + Flavodoxin (reduced) - obsolete -> 1-hydroxy-2-methyl-2-(E)-butenyl 4-diphosphate + Flavodoxin (oxidized) - obsolete + H2O + PROTON cy | cytosol | - | EG10370 | -
_ISPH2_RXN_Psas | 1-hydroxy-2-methyl-2-(E)-butenyl 4-diphosphate + 2 PROTON cy + 2 Reduced ferredoxin -> Isopentenyl diphosphate + 2 Oxidized ferredoxin + H2O | cytosol | - | AT4G34350 or EG11081 | -
_IPPISOM_RXN_Psas | Isopentenyl diphosphate <-> Dimethylallyl diphosphate | cytosol | - | G-80645 or G-80641 or YPL117C or AT5G16440 or AT3G02780 or G-11191 or HS07522 or HS00895 or G7508 | -
_GPPSYN_RXN_Psas | Dimethylallyl diphosphate + Isopentenyl diphosphate -> Geranyl diphosphate + Diphosphate | cytosol | - | YJL167W or G-9077 or AT5G47770 or G-9296 or G-9295 or AT2G34630 or GGPS1-C or HS07859 or HS08528 or G-11193 or G-15524 or G-15939 or G-15940 or G-17857 or G-43989 or G-44303 or EG10508 | -
_FPPSYN_RXN_Psas | Geranyl diphosphate + Isopentenyl diphosphate -> Farnesyl diphosphate + Diphosphate | cytosol | - | YJL167W or AT4G17190 or G-9077 or G-9269 or AT5G47770 or GGPS1-C or SGN-U313326 or HS07859 or HS08528 or G-11193 or G185E-7675 or G-44224 or G-44303 or EG10508 | -
_RXN_8992_Psas | 5 Isopentenyl diphosphate + Farnesyl diphosphate -> All-trans-Octaprenyl diphosphate + 5 Diphosphate | cytosol | - | EG10017 | -
_4OHBENZOATE_OCTAPRENYLTRANSFER_RXN_Psas | All-trans-Octaprenyl diphosphate + 4-Hydroxybenzoate -> 3-Octaprenyl-4-hydroxybenzoate + Diphosphate | cytosol | - | EG11370 | -
_3_OCTAPRENYL_4_OHBENZOATE_DECARBOX_RXN_Psas | PROTON cy + 3-Octaprenyl-4-hydroxybenzoate -> 2-Octaprenylphenol + CO2 | cytosol | - | G-44163 or EG11396 | -
_2_OCTAPRENYLPHENOL_HYDROX_RXN_Psas | 2-Octaprenylphenol + O2 + Nicotinamide adenine dinucleotide phosphate - reduced + PROTON cy -> 2-Octaprenyl-6-hydroxyphenol + H2O + Nicotinamide adenine dinucleotide phosphate | cytosol | - | G-55024 or EG11333 | -
_RXN_10623_Psas | PROTON cy + All-trans-Octaprenyl diphosphate + 1,4-dihydroxy-6-naphthoate -> 2-Demethylmenaquinol 8 + Diphosphate + CO2 | cytosol | - | - | -
_RXN_8999_Psas | 8 Isopentenyl diphosphate + Farnesyl diphosphate -> 8 Diphosphate + Di trans poly cis Undecaprenyl diphosphate | cytosol | - | G6092 | -
_UNDECAPRENYL_DIPHOSPHATASE_RXN_Psas | Di trans poly cis Undecaprenyl diphosphate + H2O -> PROTON cy + (2Z,6Z,10Z,14Z,18Z,22Z,26Z,30Z,34E,38E)-3,7,11,15,19,23,27,31,35,39,43-undecamethyltetratetraconta-2,6,10,14,18,22,26,30,34,38,42-undecaen-1-yl phosphate + Phosphate | cytosol | - | EG11665 or EG10705 or G6439 | -
_RXN0_3521_Psas | Uridine 5''-diphospho-{beta}-4-deoxy-4-formamido-L-arabinose + (2Z,6Z,10Z,14Z,18Z,22Z,26Z,30Z,34E,38E)-3,7,11,15,19,23,27,31,35,39,43-undecamethyltetratetraconta-2,6,10,14,18,22,26,30,34,38,42-undecaen-1-yl phosphate <-> 4-deoxy-4-formamido-1-O-(hydroxy{[(2Z,6Z,10Z,14Z,18Z,22Z,26Z,30Z,34E,38E)-3,7,11,15,19,23,27,31,35,39,43-undecamethyltetratetraconta-2,6,10,14,18,22,26,30,34,38,42-undecaen-1-yl]oxy}phosphoryl)-alpha-L-arabinopyranose + UDP | cytosol | - | G7167 | -
_RXN0_5409_Psas | 4-deoxy-4-formamido-1-O-(hydroxy{[(2Z,6Z,10Z,14Z,18Z,22Z,26Z,30Z,34E,38E)-3,7,11,15,19,23,27,31,35,39,43-undecamethyltetratetraconta-2,6,10,14,18,22,26,30,34,38,42-undecaen-1-yl]oxy}phosphoryl)-alpha-L-arabinopyranose + H2O -> 4-amino-4-deoxy-alpha-L-arabinopyranosyl di-trans,octa-cis-undecaprenyl phosphate + Formate | cytosol | - | - | -
_RXN0_2001_Psas | KDO(2)-lipid (A) + 4-amino-4-deoxy-alpha-L-arabinopyranosyl di-trans,octa-cis-undecaprenyl phosphate -> (beta-L-Ara4N)2-(KDO)2-lipid A(2-) + (2Z,6Z,10Z,14Z,18Z,22Z,26Z,30Z,34E,38E)-3,7,11,15,19,23,27,31,35,39,43-undecamethyltetratetraconta-2,6,10,14,18,22,26,30,34,38,42-undecaen-1-yl phosphate | cytosol | - | G7170 | -
_PHOSNACMURPENTATRANS_RXN_Psas | UDP-N-acetylmuramoyl-L-alanyl-D-glutamyl-meso-2,6-diaminopimeloyl-D-alanyl-D-alanine + (2Z,6Z,10Z,14Z,18Z,22Z,26Z,30Z,34E,38E)-3,7,11,15,19,23,27,31,35,39,43-undecamethyltetratetraconta-2,6,10,14,18,22,26,30,34,38,42-undecaen-1-yl phosphate <-> Undecaprenyl-diphospho-N-acetylmuramoyl-L-alanyl-D-glutamyl-meso-2,6-diaminopimeloyl-D-alanyl-D-alanine + UMP | cytosol | - | EG10604 | -
_NACGLCTRANS_RXN_Psas | Undecaprenyl-diphospho-N-acetylmuramoyl-L-alanyl-D-glutamyl-meso-2,6-diaminopimeloyl-D-alanyl-D-alanine + UDP-N-acetyl-D-glucosamine <-> PROTON cy + C6 + UDP | cytosol | - | EG10623 | -
_3_OXOACYL_ACP_SYNTH_RXN_Psas | Saturated-Fatty-Acyl-ACPs + Malonyl-[acyl-carrier protein] + PROTON cy -> 3-oxoacyl-[acyl-carrier-protein] + CO2 + Acyl carrier protein | cytosol | - | AT5G46290 or EG10274 or EG12606 | - Closed in the default model.
_RXN_11474_Psas | Malonyl-[acp] methyl ester + Malonyl-[acyl-carrier protein] + PROTON cy <-> 3-Ketoglutaryl-[acp] methyl ester + CO2 + Acyl carrier protein | cytosol | - | - | -
_RXN_11476_Psas | 3-Ketoglutaryl-[acp] methyl ester + Nicotinamide adenine dinucleotide phosphate - reduced + PROTON cy <-> 3-Hydroxyglutaryl-[acyl-carrier protein] methyl ester + Nicotinamide adenine dinucleotide phosphate | cytosol | - | EG11318 | -
_RXN_11477_Psas | 3-Hydroxyglutaryl-[acyl-carrier protein] methyl ester <-> Enoylglutaryl-[acyl-carrier protein] methyl ester + H2O | cytosol | - | EG11284 | -
_RXN_11478_Psas | Enoylglutaryl-[acyl-carrier protein] methyl ester + Nicotinamide adenine dinucleotide - reduced + PROTON cy <-> Glutaryl-[acyl-carrier protein] methyl ester + Nicotinamide adenine dinucleotide | cytosol | - | EG11528 | -
_RXN_11479_Psas | Glutaryl-[acyl-carrier protein] methyl ester + Malonyl-[acyl-carrier protein] + PROTON cy <-> 3-Ketopimeloyl-[acp] methyl ester + CO2 + Acyl carrier protein | cytosol | - | EG10274 | -
_RXN_11480_Psas | 3-Ketopimeloyl-[acp] methyl ester + Nicotinamide adenine dinucleotide phosphate - reduced + PROTON cy <-> 3-Hydroxypimeloyl-[acyl-carrier protein] methyl ester + Nicotinamide adenine dinucleotide phosphate | cytosol | - | EG11318 | -
_RXN_11481_Psas | 3-Hydroxypimeloyl-[acyl-carrier protein] methyl ester <-> Enoylpimeloyl-[acyl-carrier protein] methyl ester + H2O | cytosol | - | EG11284 | -
_RXN_11482_Psas | Enoylpimeloyl-[acyl-carrier protein] methyl ester + Nicotinamide adenine dinucleotide - reduced + PROTON cy <-> Pimeloyl-[acyl-carrier protein] methyl ester + Nicotinamide adenine dinucleotide | cytosol | - | EG11528 | -
_RXN_11483_Psas | Pimeloyl-[acyl-carrier protein] methyl ester + H2O <-> Pimeloyl-[acyl-carrier protein] + Methanol + PROTON cy | cytosol | - | G-58840 or G-15494 or G-15495 or G-17965 or HP0287 or EG10122 | -
_METHYLGALLATE_RXN_Psas | 3,4-dihydroxy-5-methoxybenzoate + O2 <-> PROTON cy + 2-Pyrone-4,6-dicarboxylate + Methanol | cytosol | - | G-2262 or G-2261 or G-11550 or G-11551 or G-11552 | -
_RXN_2462_Psas | 2-Pyrone-4,6-dicarboxylate + H2O -> (1E)-4-oxobut-1-ene-1,2,4-tricarboxylic acid + PROTON cy | cytosol | - | G-11547 or G-2543 or G-2546 | -
_RXN_9983_Psas | (1E)-4-oxobut-1-ene-1,2,4-tricarboxylic acid <-> (1E,3E)-4-hydroxybuta-1,3-diene-1,2,4-tricarboxylic acid | cytosol | - | G1G01-2697 | -
_RXN_2463_Psas | (1E,3E)-4-hydroxybuta-1,3-diene-1,2,4-tricarboxylic acid + H2O <-> 2-Hydroxy-4-oxobutane-1,2,4-tricarboxylate | cytosol | - | G-11553 or G-2547 or G-2283 or G1G01-2699 | -
_RXN_2464_Psas | 2-Hydroxy-4-oxobutane-1,2,4-tricarboxylate -> Pyruvate + Oxaloacetate | cytosol | - | G-2548 or G-2549 or G-12460 or G-2284 or G1G01-2698 | -
_PEPCARBOXYKIN_RXN_Psas | Oxaloacetate + ATP -> CO2 + Phosphoenolpyruvate + ADP | cytosol | - | AT4G37870 or G-15381 or EG10688 | -
_UDPNACETYLGLUCOSAMENOLPYRTRANS_RXN_Psas | UDP-N-acetyl-D-glucosamine + Phosphoenolpyruvate <-> BEGZZYPUNCJHKP-DBYWSUQTSA-K + Phosphate | cytosol | - | G185E-5489 or G-11844 or G-11845 or EG11358 | -
_UDPNACETYLMURAMATEDEHYDROG_RXN_Psas | PROTON cy + Nicotinamide adenine dinucleotide phosphate - reduced + BEGZZYPUNCJHKP-DBYWSUQTSA-K -> Nicotinamide adenine dinucleotide phosphate + NQBRVZNDBBMBLJ-MQTLHLSBSA-K | cytosol | - | G-9474 or G185E-4610 or EG11205 | -
_UDP_NACMUR_ALA_LIG_RXN_Psas | L-Alanine + NQBRVZNDBBMBLJ-MQTLHLSBSA-K + ATP <-> PROTON cy + NTMMCWJNQNKACG-KBKUWGQMSA-K + Phosphate + ADP | cytosol | - | G185E-6360 or G-11843 or EG10619 | -
_UDP_NACMURALA_GLU_LIG_RXN_Psas | NTMMCWJNQNKACG-KBKUWGQMSA-K + D-Glutamate + ATP <-> OJZCATPXPWFLHF-HPUCEMLMSA-N + Phosphate + ADP + PROTON cy | cytosol | - | G-9476 or G185E-6363 or EG10620 | -
_3_OXOACYL_ACP_REDUCT_RXN_Psas | 3-oxoacyl-[acyl-carrier-protein] + Nicotinamide adenine dinucleotide phosphate - reduced + PROTON cy <-> (3R)-3-Hydroxyacyl-[acyl-carrier protein] + Nicotinamide adenine dinucleotide phosphate | cytosol | - | AT1G24360 or G-12256 or YKL055C or EG11318 | -
_3_HYDROXYDECANOYL_ACP_DEHYDR_RXN_Psas | (3R)-3-Hydroxyacyl-[acyl-carrier protein] <-> trans-2,3-Dehydroacyl-[acyl-carrier protein] + H2O | cytosol | - | G66-33210 or G3O-31118 or EG11284 or EG10273 | -